# Carbon metabolism - Leuconostoc lactis
KEGG pathway llf01200
Organism: Leuconostoc lactis (Prokaryotes > Bacteria > Bacilli > Leuconostoc)
The steps and any description are KEGG's general ones. This genome's genes are matched to them by orthology.
Class: Pathway map

[Glycolysis, core module involving three-carbon compounds (module M00002, complete in this genome)]
(1) Glycerone phosphate <=> D-Glyceraldehyde 3-phosphate. D-Glyceraldehyde 3-phosphate <=> Glycerone phosphate (R01015, EC 5.3.1.1). Catalysed by triosephosphate isomerase (TIM): BCR17_05000.
(2) D-Glyceraldehyde 3-phosphate <=> 3-Phospho-D-glyceroyl phosphate. D-Glyceraldehyde 3-phosphate + Orthophosphate + NAD+ <=> 3-Phospho-D-glyceroyl phosphate + NADH + H+ (R01061, EC 1.2.1.12). Catalysed by glyceraldehyde 3-phosphate dehydrogenase (phosphorylating): BCR17_02645.
(3) 3-Phospho-D-glyceroyl phosphate <=> 3-Phospho-D-glycerate. ATP + 3-Phospho-D-glycerate <=> ADP + 3-Phospho-D-glyceroyl phosphate (R01512, EC 2.7.2.3). Catalysed by phosphoglycerate kinase: BCR17_04565.
(4) 3-Phospho-D-glycerate <=> 2-Phospho-D-glycerate. 2-Phospho-D-glycerate <=> 3-Phospho-D-glycerate (R01518, EC 5.4.2.11). Catalysed by 2,3-bisphosphoglycerate-dependent phosphoglycerate mutase: BCR17_01750, gpmA (BCR17_04980).
(5) 2-Phospho-D-glycerate <=> Phosphoenolpyruvate. 2-Phospho-D-glycerate <=> Phosphoenolpyruvate + H2O (R00658, EC 4.2.1.11). Catalysed by enolase 1/2/3: BCR17_05030.
(6) Phosphoenolpyruvate => Pyruvate. ATP + Pyruvate <=> ADP + Phosphoenolpyruvate (R00200, EC 2.7.1.40). Catalysed by pyruvate kinase: BCR17_00545.

[Pentose phosphate pathway, oxidative phase, glucose-6P => ribulose-5P (module M00006, complete in this genome)]
(1) beta-D-Glucose 6-phosphate => D-Glucono-1,5-lactone 6-phosphate. beta-D-Glucose 6-phosphate + NADP+ <=> D-Glucono-1,5-lactone 6-phosphate + NADPH + H+ (R02736, EC 1.1.1.363, 1.1.1.49). Catalysed by glucose-6-phosphate 1-dehydrogenase: BCR17_03735. Alternatively: beta-D-Glucose 6-phosphate + NAD+ <=> D-Glucono-1,5-lactone 6-phosphate + NADH + H+ (R10907, EC 1.1.1.363). Catalysed by glucose-6-phosphate 1-dehydrogenase: BCR17_03735.
(2) D-Glucono-1,5-lactone 6-phosphate => 6-Phospho-D-gluconate. D-Glucono-1,5-lactone 6-phosphate + H2O <=> 6-Phospho-D-gluconate (R02035, EC 3.1.1.31). Catalysed by 6-phosphogluconolactonase: BCR17_00685.
(3) 6-Phospho-D-gluconate => D-Ribulose 5-phosphate. 6-Phospho-D-gluconate + NADP+ <=> D-Ribulose 5-phosphate + CO2 + NADPH + H+ (R01528, EC 1.1.1.44). Catalysed by 6-phosphogluconate dehydrogenase: BCR17_01865. Alternatively: 6-Phospho-D-gluconate + NAD+ <=> D-Ribulose 5-phosphate + CO2 + NADH + H+ (R10221, EC 1.1.1.343). Catalysed by 6-phosphogluconate dehydrogenase: BCR17_01865.

[Phosphate acetyltransferase-acetate kinase pathway, acetyl-CoA => acetate (module M00579, complete in this genome)]
(1) Acetyl-CoA <=> Acetyl phosphate. Acetyl-CoA + Orthophosphate <=> CoA + Acetyl phosphate (R00230, EC 2.3.1.8). Catalysed by phosphate acetyltransferase: BCR17_01375.
(2) Acetyl phosphate <=> Acetate. ATP + Acetate <=> ADP + Acetyl phosphate (R00315, EC 2.7.2.1). Catalysed by acetate kinase: BCR17_00450, BCR17_02765.

[Pentose phosphate pathway (Pentose phosphate cycle) (module M00004, partly present)]
(1) beta-D-Glucose 6-phosphate => D-Glucono-1,5-lactone 6-phosphate. Reaction R02736 (BCR17_03735), as in step 1 of module M00006. Alternatively: Reaction R10907 (BCR17_03735), as in step 1 of module M00006.
(2) D-Glucono-1,5-lactone 6-phosphate => 6-Phospho-D-gluconate. Reaction R02035 (BCR17_00685), as in step 2 of module M00006.
(3) 6-Phospho-D-gluconate => D-Ribulose 5-phosphate. Reaction R01528 (BCR17_01865), as in step 3 of module M00006. Alternatively: Reaction R10221 (BCR17_01865), as in step 3 of module M00006.
(4) D-Ribulose 5-phosphate <=> D-Xylulose 5-phosphate (R01529, EC 5.1.3.1). Catalysed by ribulose-phosphate 3-epimerase: BCR17_01560.
(5) From the product of step 3: D-Ribulose 5-phosphate <=> D-Ribose 5-phosphate. D-Ribose 5-phosphate <=> D-Ribulose 5-phosphate (R01056, EC 5.3.1.6). Catalysed by ribose 5-phosphate isomerase A: BCR17_01265, BCR17_03430.
(6) D-Ribose 5-phosphate + D-Xylulose 5-phosphate <=> Sedoheptulose 7-phosphate + D-Glyceraldehyde 3-phosphate. Sedoheptulose 7-phosphate + D-Glyceraldehyde 3-phosphate <=> D-Ribose 5-phosphate + D-Xylulose 5-phosphate (R01641, EC 2.2.1.1). Catalysed by transketolase: BCR17_00605.
(7) Sedoheptulose 7-phosphate + D-Glyceraldehyde 3-phosphate <=> D-Erythrose 4-phosphate + D-Fructose 6-phosphate. Reaction R08575. No gene is listed for this step.
(8) D-Erythrose 4-phosphate + D-Xylulose 5-phosphate <=> D-Fructose 6-phosphate + D-Glyceraldehyde 3-phosphate. D-Fructose 6-phosphate + D-Glyceraldehyde 3-phosphate <=> D-Erythrose 4-phosphate + D-Xylulose 5-phosphate (R01067, EC 2.2.1.1). Catalysed by transketolase: BCR17_00605.
(9) D-Fructose 6-phosphate <=> alpha-D-Glucose 6-phosphate. alpha-D-Glucose 6-phosphate <=> D-Fructose 6-phosphate (R13199, EC 5.3.1.9). Catalysed by glucose-6-phosphate isomerase: pgi (BCR17_02810).
(10) alpha-D-Glucose 6-phosphate <=> beta-D-Glucose 6-phosphate (R02739, EC 5.3.1.9). Catalysed by glucose-6-phosphate isomerase: pgi.

[Glycolysis (Embden-Meyerhof pathway), glucose => pyruvate (module M00001, partly present)]
(1) alpha-D-Glucose => alpha-D-Glucose 6-phosphate. ATP + alpha-D-Glucose <=> ADP + alpha-D-Glucose 6-phosphate (R01786, EC 2.7.1.2). Catalysed by glucokinase: BCR17_06855.
(2) alpha-D-Glucose 6-phosphate <=> D-Fructose 6-phosphate. Reaction R13199 (pgi), as in step 9 of module M00004.
(3) D-Fructose 6-phosphate => D-Fructose 1,6-bisphosphate. Reaction R00756 or R05805. No gene is listed for this step.
(4) D-Fructose 1,6-bisphosphate <=> Glycerone phosphate + D-Glyceraldehyde 3-phosphate (R01068, EC 4.1.2.13). Catalysed by fructose-bisphosphate aldolase, class II: BCR17_06980.
(5) Glycerone phosphate <=> D-Glyceraldehyde 3-phosphate. Reaction R01015 (BCR17_05000), as in step 1 of module M00002.
(6) D-Glyceraldehyde 3-phosphate <=> 3-Phospho-D-glyceroyl phosphate. Reaction R01061 (BCR17_02645), as in step 2 of module M00002.
(7) 3-Phospho-D-glyceroyl phosphate <=> 3-Phospho-D-glycerate. Reaction R01512 (BCR17_04565), as in step 3 of module M00002.
(8) 3-Phospho-D-glycerate <=> 2-Phospho-D-glycerate. Reaction R01518 (BCR17_01750, gpmA), as in step 4 of module M00002.
(9) 2-Phospho-D-glycerate <=> Phosphoenolpyruvate. Reaction R00658 (BCR17_05030), as in step 5 of module M00002.
(10) Phosphoenolpyruvate => Pyruvate. Reaction R00200 (BCR17_00545), as in step 6 of module M00002.

[Serine biosynthesis, glycerate-3P => serine (module M00020, partly present)]
(1) 3-Phospho-D-glycerate => 3-Phosphonooxypyruvate. 3-Phospho-D-glycerate + NAD+ <=> 3-Phosphonooxypyruvate + NADH + H+ (R01513, EC 1.1.1.95). Catalysed by D-3-phosphoglycerate dehydrogenase / 2-oxoglutarate reductase: BCR17_01345, BCR17_02390.
(2) 3-Phosphonooxypyruvate => O-Phospho-L-serine. O-Phospho-L-serine + 2-Oxoglutarate <=> 3-Phosphonooxypyruvate + L-Glutamate (R04173, EC 2.6.1.52). Catalysed by phosphoserine aminotransferase: BCR17_01350.
(3) O-Phospho-L-serine => L-Serine. Reaction R00582. No gene is listed for this step.

[Further reactions]
- Acetyl-CoA => Malonyl-CoA. ATP + Acetyl-CoA + HCO3- <=> ADP + Orthophosphate + Malonyl-CoA (R00742, EC 6.4.1.2). Catalysed by acetyl-CoA carboxylase, biotin carboxylase subunit: BCR17_02585; acetyl-CoA carboxylase carboxyl transferase subunit alpha: BCR17_02575; acetyl-CoA carboxylase carboxyl transferase subunit beta: BCR17_02580; acetyl-CoA carboxylase biotin carboxyl carrier protein: BCR17_02595.
- Phosphoenolpyruvate => Oxaloacetate. Orthophosphate + Oxaloacetate <=> H2O + Phosphoenolpyruvate + CO2 (R00345, EC 4.1.1.31). Catalysed by phosphoenolpyruvate carboxylase: BCR17_05715.
- D-Erythrose 4-phosphate + Glycerone phosphate => Sedoheptulose 1,7-bisphosphate. Sedoheptulose 1,7-bisphosphate <=> Glycerone phosphate + D-Erythrose 4-phosphate (R01829, EC 4.1.2.13). Catalysed by fructose-bisphosphate aldolase, class II: BCR17_06980.
- Glycine => L-Serine. 5,10-Methylenetetrahydrofolate + Glycine + H2O <=> Tetrahydrofolate + L-Serine (R00945, EC 2.1.2.1). Catalysed by glycine hydroxymethyltransferase: glyA (BCR17_00470).
- Glycine => Ammonia. Glycine + Tetrahydrofolate + NAD+ <=> 5,10-Methylenetetrahydrofolate + Ammonia + CO2 + NADH + H+ (R01221, EC 1.4.1.27). Catalysed by dihydrolipoyl dehydrogenase: BCR17_02000.
- Formate + Tetrahydrofolate => 10-Formyltetrahydrofolate. Tetrahydrofolate + Formate + ATP <=> ADP + Orthophosphate + 10-Formyltetrahydrofolate (R00943, EC 6.3.4.3). Catalysed by formate--tetrahydrofolate ligase: BCR17_01090.
- 10-Formyltetrahydrofolate => 5,10-Methenyltetrahydrofolate. 5,10-Methenyltetrahydrofolate + H2O <=> 10-Formyltetrahydrofolate + H+ (R01655, EC 3.5.4.9). Catalysed by methylenetetrahydrofolate dehydrogenase (NADP+) / methenyltetrahydrofolate cyclohydrolase: BCR17_05895.
- 5,10-Methenyltetrahydrofolate => 5,10-Methylenetetrahydrofolate. 5,10-Methylenetetrahydrofolate + NADP+ <=> 5,10-Methenyltetrahydrofolate + NADPH (R01220, EC 1.5.1.5). Catalysed by methylenetetrahydrofolate dehydrogenase (NADP+) / methenyltetrahydrofolate cyclohydrolase: BCR17_05895.
- Dihydrolipoylprotein => Lipoylprotein. Dihydrolipoylprotein + NAD+ <=> Lipoylprotein + NADH + H+ (R03815, EC 1.8.1.4). Catalysed by dihydrolipoyl dehydrogenase: BCR17_02000.
- L-Serine => O-Acetyl-L-serine. L-Serine + Acetyl-CoA <=> O-Acetyl-L-serine + CoA (R00586, EC 2.3.1.30). Catalysed by serine O-acetyltransferase: BCR17_06615.
- D-Ribose 5-phosphate <=> 5-Phospho-alpha-D-ribose 1-diphosphate. ATP + D-Ribose 5-phosphate <=> AMP + 5-Phospho-alpha-D-ribose 1-diphosphate (R01049, EC 2.7.6.1). Catalysed by ribose-phosphate pyrophosphokinase: BCR17_00955, BCR17_03270.
- Pyruvate => Acetyl-CoA. Pyruvate + CoA + NAD+ <=> Acetyl-CoA + CO2 + NADH + H+ (R00209, EC 1.2.1.104). Catalysed by pyruvate dehydrogenase E1 component subunit alpha: BCR17_02015; pyruvate dehydrogenase E1 component subunit beta: BCR17_02010; dihydrolipoyl dehydrogenase: BCR17_02000; pyruvate dehydrogenase E2 component (dihydrolipoyllysine-residue acetyltransferase): BCR17_02005.
- 2-Oxoglutarate => Succinyl-CoA. 2-Oxoglutarate + CoA + NAD+ <=> Succinyl-CoA + CO2 + NADH + H+ (R08549, EC 1.2.1.105). Catalysed by dihydrolipoyl dehydrogenase: BCR17_02000.
- alpha-D-Glucose 6-phosphate <=> beta-D-Fructose 6-phosphate (R02740, EC 5.3.1.9). Catalysed by glucose-6-phosphate isomerase: pgi.
- D-Gluconic acid => 6-Phospho-D-gluconate. ATP + D-Gluconic acid <=> ADP + 6-Phospho-D-gluconate (R01737, EC 2.7.1.12). Catalysed by gluconokinase: BCR17_01860.

[Modules complete in this genome]
- Glycolysis, core module involving three-carbon compounds (M00002)
- PRPP biosynthesis, ribose-5P => PRPP (M00005)
- Pentose phosphate pathway, oxidative phase, glucose-6P => ribulose-5P (M00006)
- Phosphate acetyltransferase-acetate kinase pathway, acetyl-CoA => acetate (M00579)
- Pyruvate oxidation, pyruvate => acetyl-CoA (M00307)
